AGORA2 Salmonella enterica subsp enterica serovar Agona str 23 F 01: Methionine and cysteine metabolism
Organism: Salmonella enterica subsp enterica serovar Agona str 23 F 01
29 reactions and 38 genes.

1. Methyltransferase, EC 2.1.1.-
   5 Methyltetrahydropteroyltri L glutamate + S-Adenosyl-L-homocysteine + H+ ⇌ S-Adenosyl-L-methionine + Tetrahydropteroyltri L glutamate  (cytosol)
   Genes: WP_000154181.1 or SA23_RS23520
   MetaNetX MNXR29256

2. S-adenosyl-L-methionine:S-adenosyl-L-methionine 3-amino-3-carboxypropyltransferase
   3 S-Adenosyl-L-methionine ⇌ 3 5-Methylthioadenosine + 4 H+ + Nicotianamine  (cytosol)
   Genes: SA23_RS26780 or WP_001537831.1

3. Adenosylhomocysteinase, EC 3.3.1.1
   S-Adenosyl-L-homocysteine + H2O ⇌ Adenosine + L-homocysteine  (cytosol)
   Genes: WP_001007164.1
   MetaNetX MNXR578

4. Cystathionine Beta-Synthase, EC 4.2.1.22
   L-homocysteine + L-serine → L-cystathionine + H2O  (cytosol)
   Genes: 1265639.3.4419_5.peg or 1265639.3.4430_5.peg
   Rhea 10115; KEGG R01290; MetaNetX MNXR97019

5. cystathionine b-lyase, EC 4.4.1.8
   L-cystathionine + H2O → L-homocysteine + Ammonium + Pyruvate  (cytosol)
   Genes: WP_000130270.1 or SA23_RS28550
   MetaNetX MNXR93712

6. Methionine Synthase, EC 2.1.1.13
   5-Methyltetrahydrofolate + L-homocysteine → H+ + L-methionine + 5,6,7,8-Tetrahydrofolate  (cytosol)
   Genes: 1265639.3.1845.peg
   Rhea 11175; KEGG R00946; MetaNetX MNXR101481

7. Methionine Adenosyltransferase, EC 2.5.1.6
   ATP + H2O + L-methionine → S-Adenosyl-L-methionine + phosphate + Diphosphate  (cytosol)
   Genes: SA23_RS08245
   Rhea 21083; KEGG R00177; MetaNetX MNXR101407

8. methionine g lyase, EC 4.4.1.11
   H2O + L-methionine → 2-Oxobutanoate + Methanethiol + Ammonium  (cytosol)
   Genes: SA23_RS21055
   MetaNetX MNXR83302

9. O-succinylhomoserine lyase (elimination), reversible, EC 4.2.99.9
   H2O + O-Succinyl-L-homoserine ⇌ 2-Oxobutanoate + H+ + Ammonium + Succinate  (cytosol)
   Genes: SA23_RS13030 or WP_000197213.1
   MetaNetX MNXR84197

10. O-succinylhomoserine lyase reversible, EC 4.2.99.9
   L-cysteine + O-Succinyl-L-homoserine ⇌ L-cystathionine + H+ + Succinate  (cytosol)
   Genes: SA23_RS13030 or WP_000197213.1
   MetaNetX MNXR15065

11. L-methionine methanethiol-lyase
   L-methionine ⇌ 2-Aminobut-2-enoate + Methanethiol  (cytosol)
   Genes: SA23_RS21055

12. L-methionine-S-oxide reductase, reversible, EC 1.8.4.13, 1.8.4.14
   L-Methionine Sulfoxide + Reduced thioredoxin ⇌ H2O + L-methionine + Oxidized thioredoxin  (cytosol)
   Genes: SA23_RS26065
   MetaNetX MNXR83306

13. cysteine synthase (Thiosulfate), EC 2.5.1.47
   O-Acetyl-L-serine + Reduced thioredoxin + thiosulfate(2-) ⇌ Acetate + L-cysteine + H+ + Sulfite + Oxidized thioredoxin  (cytosol)
   Genes: WP_001537831.1 or SA23_RS26780
   MetaNetX MNXR82091

14. Cysteine Desulfhydrase, EC 4.4.1.1
   L-cysteine + H2O → Hydrogen sulfide + Ammonium + Pyruvate  (cytosol)
   Genes: WP_000130270.1 or SA23_RS28550
   MetaNetX MNXR82085

15. cysteine synthase, EC 2.5.1.47
   O-Acetyl-L-serine + Hydrogen sulfide → Acetate + L-cysteine + H+  (cytosol)
   Genes: 1265639.3.4419_5.peg or 1265639.3.4430_5.peg
   MetaNetX MNXR30965

16. Cysteine Transaminase, EC 2.6.1.1, 2.6.1.3
   2-Oxoglutarate + L-cysteine ⇌ L-glutamate + 3-mercaptopyruvate  (cytosol)
   Genes: WP_000612080.1
   KEGG R00896; MetaNetX MNXR96990

17. 2-keto-4-methylthiobutyrate transamination, EC 2.6.1.5, 2.6.1.57
   2-keto-4-methylthiobutyrate + L-glutamate → 2-Oxoglutarate + L-methionine  (cytosol)
   Genes: SA23_RS16535
   KEGG R07396; MetaNetX MNXR95923

18. 3-Mercaptopyruvate:Cyanide Sulfurtransferase, EC 2.8.1.2
   3-mercaptopyruvate + Sulfite → Pyruvate + thiosulfate(2-)  (cytosol)
   Genes: SA23_RS24375 or WP_000090724.1
   Rhea 21743; KEGG R03105

19. 3-sulfolactate bisulfite-lyase
   3-Sulfolactate ⇌ H+ + Pyruvate + Sulfite  (cytosol)
   Genes: WP_001237787.1 or SA23_RS09655

20. 3-Mercaptolactate:NAD+ Oxidoreductase, EC 1.1.1.27
   3-Mercaptolactate + NAD+ ⇌ H+ + 3-mercaptopyruvate + NADH  (cytosol)
   Genes: SA23_RS22615
   MetaNetX MNXR69411

21. 3-Mercaptopyruvate Sulfurtransferase, EC 2.8.1.2
   hydrogen cyanide + 3-mercaptopyruvate → H+ + Pyruvate + thiocyanate  (cytosol)
   Genes: WP_000090724.1 or SA23_RS24375
   KEGG R03106; MetaNetX MNXR101422

22. O-Acetyl-L-homoserine succinate-lyase (adding cysteine), EC 2.5.1.48
   O-Acetyl-L-homoserine + L-cysteine → Acetate + L-cystathionine + H+  (cytosol)
   Genes: 1265639.3.1353.peg
   MetaNetX MNXR79604

23. 5 methyltetrahydropteroyltriglutamate homocysteine S methyltransferase, EC 2.1.1.14
   5 Methyltetrahydropteroyltri L glutamate + L-homocysteine → L-methionine + Tetrahydropteroyltri L glutamate  (cytosol)
   Genes: 1265639.3.3704_18.peg
   MetaNetX MNXR7613

24. S-adenosylhomocysteine nucleosidase reversible, EC 3.2.2.9
   S-Adenosyl-L-homocysteine + H2O ⇌ Adenine + S-Ribosyl-L-homocysteine  (cytosol)
   Genes: SA23_RS26530 and SA23_RS26530
   MetaNetX MNXR579

25. S-ribosylhomocysteine cleavage enzyme, EC 4.4.1.21
   S-Ribosyl-L-homocysteine → 4,5-dihydroxy-2,3-pentanedione + L-homocysteine  (cytosol)
   Genes: WP_001130194.1 or SA23_RS10190
   MetaNetX MNXR4623

26. homoserine O-succinyltransferase, EC 2.3.1.46
   L-homoserine + Succinyl-CoA → CoA + O-Succinyl-L-homoserine  (cytosol)
   Genes: 1265639.3.1852.peg
   MetaNetX MNXR3051

27. RE3009C
   Phosphoadenosine phosphosulfate + Reduced thioredoxin → 2 H+ + adenosine 3,5-bismonophosphate(4-) + Sulfite + Oxidized thioredoxin  (cytosol)
   Genes: (unknown gene and SA23_RS07520) or (WP_031602644.1 or WP_024139570.1)
   MetaNetX MNXR83571

28. Serine acetyltransferase (EC 2.3.1.30)
   Acetyl-CoA + L-serine → O-Acetyl-L-serine + CoA  (cytosol)
   Genes: 1265639.3.1832_1.peg or 1265639.3.3514_1.peg
   MetaNetX MNXR4808

29. L-Serine Ammonia-Lyase Ec:4.3.1.17
   L-serine → Ammonium + Pyruvate  (cytosol)
   Genes: WP_000622082.1 or ((SA23_RS24980 or SA23_RS24775 or SA23_RS14420 or SA23_RS07680) and (SA23_RS14420 or SA23_RS07680 or SA23_RS24980 or SA23_RS24775))
   MetaNetX MNXR84190